Nicotinate and nicotinamide metabolism in Alcanivorax borkumensis (strain SK2 / ATCC 700651 / DSM 11573)
Subsystem of Path2Models BMID000000140644, a genome-scale metabolic model of Alcanivorax borkumensis (strain SK2 / ATCC 700651 / DSM 11573). It holds 21 reactions and 24 genes.
The model assigns no subsystems; reactions are grouped by the KEGG pathway of their KEGG reaction, so a group may be only a fragment of its pathway. Arrows are two-way because the pipeline did not curate directions.

- H(+) + hydrogen peroxide + Iminoaspartate <-> dioxygen + L-aspartate(1-) in the intracellular. L-aspartate:oxygen oxidoreductase (EC 1.4.3.16), encoded by ABO_1641 or MetaCyc_GHRI_1681_MONOMER.
- H(+) + H(+) + Iminoaspartate + NADPH <-> L-aspartate(1-) + NADP(+) in the intracellular. L-aspartate:NADP+ oxidoreductase (deaminating) (EC 1.4.1.21), encoded by ABO_1641.
- H(+) + H(+) + NADH(2-) + Iminoaspartate <-> L-aspartate(1-) + NAD(+) in the intracellular. L-aspartate:NAD+ oxidoreductase (deaminating) (EC 1.4.1.21), encoded by ABO_1641.
- H2O + ATP + deamido-NAD(2-) + L-glutamine zwitterion <-> H(+) + diphosphate(3-) + AMP + NAD(+) + L-glutamate in the intracellular. Deamido-NAD+:L-glutamine amido-ligase (AMP-forming) (EC 6.3.1.5, 6.3.5.1), encoded by ABO_0474 or MetaCyc_GHRI_486_MONOMER.
- H2O + NAD(+) <-> 2 H(+) + AMP + beta-nicotinamide D-ribonucleotide in the intracellular. NAD+ phosphohydrolase (EC 3.6.1.22, 3.6.1.9, 6.5.1.2), encoded by ABO_1228 or MetaCyc_GHRI_1259_MONOMER.
- H(+) + ATP + beta-nicotinamide D-ribonucleotide <-> diphosphate(3-) + NAD(+) in the intracellular. ATP:nicotinamide-nucleotide adenylyltransferase (EC 2.7.7.1, 2.7.7.18), encoded by ABO_1952.
- H(+) + NADP(+) + ADP <-> ATP + NAD(+) in the intracellular. ATP:NAD+ 2'-phosphotransferase (EC 2.7.1.23), encoded by ABO_0995 or ABO_1327 or ABO_1329 or ABO_1570 or MetaCyc_GHRI_1022_MONOMER.
- NADPH + NAD(+) <-> NADH(2-) + NADP(+) in the intracellular. NADPH:NAD+ oxidoreductase (EC 1.6.1.1, 1.6.1.2), encoded by ABO_1570 or ABO_1327 or ABO_1329 or ABO_0995 or MetaCyc_GHRI_1362_MONOMER or MetaCyc_GHRI_1364_MONOMER or MetaCyc_GHRI_1609_MONOMER.
- H2O + NADP(+) <-> NAD(+) + phosphate in the intracellular. NADP+ 2'-phosphohydrolase (EC 3.1.3.-), no gene assigned.
- H(+) + diphosphate(3-) + AMP + NAD(+) <-> NH4(+) + ATP + deamido-NAD(2-) in the intracellular. deamido-NAD+:ammonia ligase (AMP-forming) (EC 6.3.1.5, 6.3.5.1), encoded by ABO_0474 or MetaCyc_GHRI_486_MONOMER.
- H2O + deamido-NAD(2-) <-> 2 H(+) + AMP + nicotinate beta-D-ribonucleotide in the intracellular. Deamino-NAD+ nucleotidohydrolase (EC 3.6.1.22, 3.6.1.9), encoded by ABO_1228.
- 2 H(+) + 5-phosphoribosyl diphosphate + quinolinate(2-) <-> diphosphate(3-) + CO(2) + nicotinate beta-D-ribonucleotide in the intracellular. Nicotinate-nucleotide:pyrophosphate phosphoribosyltransferase (carboxylating) (EC 2.4.2.19), encoded by ABO_0617 or MetaCyc_GHRI_634_MONOMER.
- nicotinate beta-D-ribonucleotide + H2O <-> beta-D-ribosylnicotinate + phosphate in the intracellular. Nicotinate D-ribonucleotide phosphohydrolase (EC 3.1.3.5), encoded by ABO_1438.
- H(+) + nicotinate beta-D-ribonucleotide + ATP <-> diphosphate(3-) + deamido-NAD(2-) in the intracellular. ATP:nicotinamide-nucleotide adenylyltransferase (EC 2.7.7.1, 2.7.7.18), encoded by ABO_1952 or MetaCyc_GHRI_1996_MONOMER.
- H(+) + nicotinate + 5-phosphoribosyl diphosphate <-> diphosphate(3-) + nicotinate beta-D-ribonucleotide in the intracellular. Nicotinate D-ribonucleotide:diphosphate phosphoribosyltransferase (EC 2.4.2.11), no gene assigned.
- H2O + beta-nicotinamide D-ribonucleotide <-> NH4(+) + nicotinate beta-D-ribonucleotide in the intracellular. Nicotinamide-D-ribonucleotide amidohydrolase (EC 3.5.1.42), encoded by MetaCyc_GHRI_1843_MONOMER.
- H2O + nicotinamide <-> NH4(+) + nicotinate in the intracellular. Nicotinamide amidohydrolase (EC 3.5.1.19), encoded by MetaCyc_GHRI_523_MONOMER.
- H2O + NAD(+) <-> H(+) + nicotinamide + ADP-D-ribose in the intracellular. NAD nucleosidase, mitochondrial (EC 3.2.2.5, 3.2.2.6, 3.5.1.-), no gene assigned.
- H2O + beta-nicotinamide D-ribonucleotide <-> H(+) + nicotinamide + D-ribose 5-phosphate in the intracellular. Nicotinamide D-ribonucleotide phosphoribohydrolase (EC 3.2.2.14), no gene assigned.
- H2O + beta-nicotinamide D-ribonucleotide <-> beta-nicotinamide D-riboside + phosphate in the intracellular. Nicotinamide ribonucleotide phosphohydrolase (EC 3.1.3.5), encoded by ABO_1438 or MetaCyc_GHRI_1473_MONOMER.
- Iminoaspartate + glycerone phosphate <-> 2 H2O + quinolinate(2-) + phosphate in the intracellular. glycerone phosphate:iminosuccinate alkyltransferase (cyclizing) (EC 2.5.1.72), encoded by ABO_0770 or MetaCyc_GHRI_789_MONOMER.